Biotin metabolism in Homo sapiens
Subsystem of HS_578T (SysBioChalmers/EnzymeConstrained_humanModels), a genome-scale metabolic model of Homo sapiens. It holds 12 reactions and 2 genes.

- biocytin + H2O => biotin + lysine in the nucleus. HMR_7662 (EC 3.5.1.12), encoded by BTD.
- biocytin + H2O => biotin + lysine in the extracellular. HMR_7663 (EC 3.5.1.12), encoded by BTD.
- biocytin + H2O => biotin + lysine in the cytosol. HMR_7661 (EC 3.5.1.12), encoded by BTD.
- ATP + biotin + H+ => biotinyl-5-AMP + PPi in the cytosol. HMR_7668 (EC 6.3.4.9, 6.3.4.10, 6.3.4.11, 6.3.4.15), encoded by HLCS.
- apoC-lys + biotinyl-5-AMP => AMP + apoC-lys_btn + H+ in the cytosol. HMR_7670 (EC 6.3.4.9, 6.3.4.10, 6.3.4.11, 6.3.4.15), encoded by HLCS.
- apoC-lys_btn + H2O => m00185c + biocytin in the cytosol. HMR_7671 (EC 3.4.-.-), no gene assigned.
- m00185c + lysine => apoC-lys + H+ + H2O in the cytosol. HMR_7669, no gene assigned.
- lysine + m00185m => H+ + H2O + apoC-lys in the mitochondria. Apocarboxylase Formation, Mitochondrial, no gene assigned.
- apoC-lys + biotinyl-5-AMP => AMP + H+ + apoC-lys_btn in the mitochondria. Holocarboxylase Synthestase (Biotin Protein Ligase), Mitochondrial (EC 3.5.1.12), encoded by HLCS.
- H2O + apoC-lys_btn => m00185m + biocytin in the mitochondria. Proteolysis of ApoC-Lys-Biotin, Mitochondrial, no gene assigned.
- H2O + biocytin => lysine + biotin in the mitochondria. Biotinidase (Biotin), Mitochondrial (EC 3.5.1.12), encoded by BTD. PMID 12459313, 15059618.
- ATP + H+ + biotin => PPi + biotinyl-5-AMP in the mitochondria. Biotin-[Acetyl Coenzyme A-Carboxylase] Ligase, Mitochondrial (EC 6.3.4.15), encoded by HLCS. PMID 12459313, 7842009.